metaCycRxns (SysBioChalmers/RAVEN): autoinducer AI-2 degradation
Organism: an organism or community that the file does not name
3 reactions.

1. RXN0-5461, EC 2.7.1.189
   ATP + 4-5-dihydroxy-2-3-pentanedione => ADP + (2S)-2-hydroxy-3,4-dioxopentyl phosphate + H+

2. RXN-15216, EC 5.3.1.32
   (2S)-2-hydroxy-3,4-dioxopentyl phosphate => 3-hydroxy-1-phosphooxypentane-2,4-dione

3. RXN-15943, EC 2.3.1.245
   CoA + 3-hydroxy-1-phosphooxypentane-2,4-dione => Acetyl-CoA + Glycerone-phosphate